One subsystem of Lactobacillus parabuchneri strain FAM21838 (Tjmoutinho/Lactobacillus), a genome-scale metabolic model of Lentilactobacillus parabuchneri: 13 reactions and 17 genes.
The model file names no subsystems; reactions are grouped by the subsystem or pathway that their identifiers have in BiGG, VMH, KEGG or MetaCyc, so a group may be only a fragment of its pathway.

- H2O + NADP + 4-Oxobutanoate → NADPH + Succinate + 2 H+ in the cytosol. Succinate-semialdehyde:NADP+ oxidoreductase (EC 1.2.1.16, 1.2.1.79), encoded by 152331_._18_._peg_._506.
- H2O + N-Acetyl-L-aspartate ⇌ Acetate + L-Aspartate in the cytosol. N-Acetyl-L-aspartate amidohydrolase (EC 3.5.1.15), encoded by 152331_._18_._peg_._1911.
- H2O + ATP + L-Aspartate + L-Glutamine → PPi + AMP + L-Glutamate + 2 H+ + L-Asparagine in the cytosol. L-aspartate:L-glutamine amido-ligase (AMP-forming) (EC 6.3.5.4), encoded by 152331_._18_._peg_._2016.
- ATP + NH3 + L-Glutamate → ADP + Phosphate + L-Glutamine + H+ in the cytosol. L-Glutamate:ammonia ligase (ADP-forming) (EC 6.3.1.2), encoded by 152331_._18_._peg_._2087.
- NADP + 2 L-Glutamate ⇌ NADPH + 2-Oxoglutarate + L-Glutamine + H+ in the cytosol. L-Glutamate:NADP+ oxidoreductase (transaminating) (EC 1.4.1.13), encoded by 152331_._18_._peg_._731 and 152331_._18_._peg_._732.
- H2O + NADP + L-Glutamate ⇌ NADPH + NH3 + 2-Oxoglutarate + H+ in the cytosol. L-Glutamate:NADP+ oxidoreductase (deaminating) (EC 1.4.1.3, 1.4.1.4), encoded by 152331_._18_._peg_._700.
- 2-Oxoglutarate + L-Aspartate ⇌ L-Glutamate + Oxaloacetate in the cytosol. L-Aspartate:2-oxoglutarate aminotransferase (EC 2.6.1.1), encoded by 152331_._18_._peg_._1280 or 152331_._18_._peg_._2175 or 152331_._18_._peg_._241 or 152331_._18_._peg_._533 or 152331_._18_._peg_._705.
- H2O + L-Asparagine → NH3 + L-Aspartate in the cytosol. L-Asparagine amidohydrolase (EC 3.5.1.1, 3.5.1.38), encoded by 152331_._18_._peg_._1295.
- ATP + L-Aspartate + Citrulline ⇌ PPi + AMP + 2 H+ + L-Argininosuccinate in the cytosol. L-Citrulline:L-aspartate ligase (AMP-forming) (EC 6.3.4.5), encoded by 152331_._18_._peg_._103.
- L-Argininosuccinate ⇌ L-Arginine + Fumarate in the cytosol. 2-(Nomega-L-arginino)succinate arginine-lyase (fumarate-forming) (EC 4.3.2.1), encoded by 152331_._18_._peg_._102.
- L-Aspartate ⇌ NH3 + Fumarate in the cytosol. L-Aspartate ammonia-lyase (EC 3.5.1.38, 4.3.1.1), encoded by 152331_._18_._peg_._64.
- H2O + NAD + 4-Oxobutanoate → NADH + Succinate + 2 H+ in the cytosol. Succinate-semialdehyde:NAD+ oxidoreductase (EC 1.2.1.16, 1.2.1.24), encoded by 152331_._18_._peg_._506.
- H2O + 2 ATP + CO2 + NH3 ⇌ 2 ADP + Phosphate + 3 H+ + Carbamoylphosphate in the cytosol. Carbon-dioxide:ammonia ligase (ADP-forming,carbamate-phosphorylating) (EC 6.3.4.16, 6.3.4.16-), encoded by 152331_._18_._peg_._1677.

Subsystem: Alanine, aspartate and glutamate metabolism